One subsystem of SRR9275515.asm1 (Gibbons-Lab/2021_microbiome_course_data), a genome-scale metabolic model of an organism or community that the file does not name: 27 reactions and 16 genes.
The model file names no subsystems; reactions are grouped by the subsystem or pathway that their identifiers have in BiGG, VMH, KEGG or MetaCyc, so a group may be only a fragment of its pathway.

reaction | equation | compartment | EC | gene rule | PMID
Acireductone dioxygenase | 1,2-Dihydroxy-5-(methylthio)pent-1-en-3-one + O2 => 4-Methylthio-2-oxobutanoate + Formate + H+ | cytosol | 1.13.11.54 | - | -
Methionine transaminase | 4-Methylthio-2-oxobutanoate + L-Glutamate <=> 2-Oxoglutarate + H+ + L-Methionine | cytosol | 2.6.1.5, 2.6.1.57 | k141_28_8 | -
Methionine adenosyltransferase | ATP + H2O + L-Methionine => S-Adenosyl-L-methionine + Phosphate + Diphosphate | cytosol | 2.5.1.6 | k141_26_83 | -
Cytosine 5 methyltransferase | S-Adenosyl-L-methionine + Cytosine <=> 5-Methylcytosine + S-Adenosyl-L-homocysteine + H+ | cytosol | 2.1.1.37 | k141_27_328 | -
S-adenosylhomocysteine nucleosidase | S-Adenosyl-L-homocysteine + H2O => Adenine + S-Ribosyl-L-homocysteine | cytosol | 3.2.2.9 | k141_26_130 or k141_26_340 | -
S-ribosylhomocysteine cleavage enzyme | S-Ribosyl-L-homocysteine => 4,5-dihydroxy-2,3-pentanedione + L-Homocysteine | cytosol | 4.4.1.21 | k141_26_134 | -
Cystathionine beta synthase | L-Homocysteine + L-Serine => L-Cystathionine + H2O | cytosol | 4.2.1.22 | k141_26_137 | -
Cystathionine g lyase | L-Cystathionine + H2O => 2-Oxobutanoate + L-Cysteine + Ammonium | cytosol | 4.4.1.1 | k141_26_118 or k141_26_136 or k141_26_206 | -
Metb1 (rev) | O Acetyl L homoserine + L-Cysteine <=> Acetate + L-Cystathionine + H+ | cytosol | 2.5.1.48 | k141_26_118 or k141_26_136 | -
HCYSS2 | Acetate + H+ + L-Homocysteine + Sulfite + Oxidized thioredoxin => O Acetyl L homoserine + Reduced thioredoxin + Thiosulfate | cytosol | - | k141_26_26 | -
O acetylhomoserine  thiol  lyase | O Acetyl L homoserine + Methanethiol => Acetate + H+ + L-Methionine | cytosol | 2.5.1.49 | k141_26_26 or (k141_26_137 and k141_26_206) | -
Methionine g lyase | H2O + L-Methionine => 2-Oxobutanoate + Methanethiol + Ammonium | cytosol | 4.4.1.11 | k141_26_118 or k141_26_136 or k141_26_26 | -
MS_1 | L-Homocysteine + 5 Methyltetrahydropteroyltri L glutamate C25H36N8O12 <=> Tetrahydropteroyltri L glutamate C24H34N8O12 + L-Methionine | cytosol | - | k141_21_110 | -
O acetylhomoserine  thiol  lyase | O Acetyl L homoserine + Hydrogen sulfide => Acetate + H+ + L-Homocysteine | cytosol | 2.5.1.49 | k141_26_136 or k141_26_206 or k141_26_26 | -
Homocysteine S-methyltransferase | S-Adenosyl-L-methionine + L-Homocysteine => S-Adenosyl-L-homocysteine + H+ + L-Methionine | cytosol | 2.1.1.10 | k141_27_168 | -
Homocysteine Methyltransferase | L-Homocysteine + S-Methyl-L-methionine => H+ + 2 L-Methionine | cytosol | 2.1.1.10 | - | -
Methionine synthase | 5-Methyltetrahydrofolate + L-Homocysteine => H+ + L-Methionine + 5,6,7,8-Tetrahydrofolate | cytosol | 2.1.1.13 | k141_12_107 | -
5 methyltetrahydropteroyltriglutamate homocysteine S methyltransferase | L-Homocysteine + 5 Methyltetrahydropteroyltri L glutamate C25H36N8O12 => Tetrahydropteroyltri L glutamate C24H34N8O12 + L-Methionine | cytosol | 2.1.1.14 | k141_12_107 | -
O succinylhomoserine lyase  H2S | Hydrogen sulfide + O-Succinyl-L-homoserine <=> L-Homocysteine + Succinate + H+ | cytosol | 2.5.1.-, 2.5.1.48 | k141_26_118 or k141_26_26 | -
O-succinylhomoserine lyase (H2S) | Hydrogen sulfide + O-Succinyl-L-homoserine <=> H+ + L-Homocysteine + Succinate | cytosol | 2.5.1.-, 2.5.1.48 | k141_26_136 or k141_26_26 | -
L-methionine-S-oxide reductase | L-Methionine Sulfoxide + Reduced thioredoxin => H2O + L-Methionine + Oxidized thioredoxin | cytosol | 1.8.4.13, 1.8.4.14 | - | -
L-methionine-R-sulfoxide reductase | L-methionine-R-sulfoxide + Reduced thioredoxin => H2O + L-Methionine + Oxidized thioredoxin | cytosol | 1.8.4.14 | - | -
Cystathionine b-lyase | L-Cystathionine + H2O => L-Homocysteine + Ammonium + Pyruvate | cytosol | 4.4.1.8 | k141_26_118 or k141_26_136 or k141_29_20 | -
O-succinylhomoserine lyase (L-cysteine) | L-Cysteine + O-Succinyl-L-homoserine => L-Cystathionine + H+ + Succinate | cytosol | 2.5.1.48 | k141_26_118 or k141_26_136 or k141_26_206 or k141_26_26 | -
Homoserine O trans acetylase | Acetyl-CoA + L-Homoserine => O Acetyl L homoserine + CoA | cytosol | 2.3.1.31 | k141_16_41 or k141_26_26 | -
Homoserine O-succinyltransferase | L-Homoserine + Succinyl-CoA => CoA + O-Succinyl-L-homoserine | cytosol | 2.3.1.46 | k141_16_41 | -
O succinylhomoserine lyase  elimination   reversible | H2O + O-Succinyl-L-homoserine => 2-Oxobutanoate + H+ + Ammonium + Succinate | cytosol | 2.5.1.48, 4.2.99.9 | k141_26_118 or k141_26_136 | -

Subsystem: Methionine Metabolism